One subsystem of filtered-Reactions.tbl (DriesClose/Validation-PaRMMoSaHN), a genome-scale metabolic model of an organism or community that the file does not name: 7 reactions and 1 gene.

1. GTP 7,8-8,9-dihydrolase, EC 3.5.4.16
   H2O + GTP → 2 H+ + Formate + 7,8-Dihydroneopterin 3'-triphosphate  (cytosol)
   Genes: MAHDIM_06575

2. formamidopyrimidine nucleoside triphosphate amidohydrolase, EC 3.5.4.16
   H2O + Formamidopyrimidine nucleoside triphosphate ⇌ H+ + Formate + 2,5-Diaminopyrimidine nucleoside triphosphate  (cytosol)
   Genes: MAHDIM_06575

3. 2,5-Diaminopyrimidine nucleoside triphosphate mutase, EC 3.5.4.16
   2,5-Diaminopyrimidine nucleoside triphosphate ⇌ 2,5-Diamino-6-(5'-triphosphoryl-3',4'-trihydroxy-2'-oxopentyl)- amino-4-oxopyrimidine  (cytosol)
   Genes: MAHDIM_06575

4. 2-Amino-4-hydroxy-6-(erythro-1,2,3-trihydroxypropyl) dihydropteridine triphosphate hydrolase, EC 3.5.4.16
   2,5-Diamino-6-(5'-triphosphoryl-3',4'-trihydroxy-2'-oxopentyl)- amino-4-oxopyrimidine → H2O + 7,8-Dihydroneopterin 3'-triphosphate  (cytosol)
   Genes: MAHDIM_06575

5. GTP 8,9-hydrolase, EC 3.5.4.16
   H2O + GTP → H+ + Formamidopyrimidine nucleoside triphosphate  (cytosol)
   Genes: MAHDIM_06575

6. ATP:2-amino-4-hydroxy-6-hydroxymethyl-7,8-dihydropteridine 6'-pyrophosphotransferase, EC 2.7.6.3
   ATP + 6-hydroxymethyl dihydropterin → H+ + AMP + 2-Amino-4-hydroxy-6-hydroxymethyl-7-8-dihydropteridinediphosphate  (cytosol)
   Genes: MAHDIM_06575

7. 2-amino-4-hydroxy-6-hydroxymethyldihydropteridine diphosphokinase, EC 2.7.6.3
   ATP + 2-amino-6-[1-hydroxyethyl]-7-methyl-7,8-dihydropterin → 2 H+ + AMP + [1-(2-amino-7-methyl-4-oxo-7,8-dihydro-3H-pteridin-6-yl)]ethyl diphosphate  (cytosol)
   Genes: MAHDIM_06575

Subsystem: 6-hydroxymethyl-dihydropterin diphosphate biosynthesis IV (Plasmodium)